One subsystem of KB18 (AGStecher/OMM12-Resource), a genome-scale metabolic model of Acutalibacter muris: 5 reactions and 2 genes.

- L-Serine → Pyruvate + NH3 in the cytosol. L-serine ammonia-lyase (EC 4.3.1.17, 4.2.1.13), encoded by QQR29287_1.
- L-Serine ⇌ H2O + Dehydroalanine in the cytosol. L-Serine hydro-lyase (deaminating) (EC 4.3.1.17, 4.2.1.13), encoded by QQR29287_1.
- H2O + Dehydroalanine → Pyruvate + NH3 in the cytosol. 2-Aminoacrylate aminohydrolase (EC 4.3.1.17, 4.2.1.13), encoded by QQR29287_1.
- H2O + Glycine + 5-10-Methylenetetrahydrofolate ⇌ L-Serine + Tetrahydrofolate in the cytosol. 5,10-Methylenetetrahydrofolate:glycine hydroxymethyltransferase (EC 2.1.2.1), encoded by QQR29300_1.
- L-Serine + H4MPT → H2O + Glycine + 5,10-Methylenetetrahydromethanopterin in the cytosol. 5,10-methylenetetrahydromethanopterin:glycine hydroxymethyltransferase (EC 2.1.2.1), encoded by QQR29300_1. Closed in the default model.

Subsystem: glycine betaine degradation III